One subsystem of eco_can_v3 (matthewmoore1/Limonene-Project), a genome-scale metabolic model of Escherichia coli str. K-12 substr. MG1655: 9 reactions and 10 genes.
The model file names no subsystems; reactions are grouped by the subsystem or pathway that their identifiers have in BiGG, VMH, KEGG or MetaCyc, so a group may be only a fragment of its pathway.

- Glycolaldehyde + H2O + NAD+ -> Glycolate + 2 H+ + NADH in the cytoplasm. Glycolaldehyde dehydrogenase (EC 1.2.1.21), encoded by aldA.
- 5-Formyltetrahydrofolate + H+ -> H2O + 5,10-Methenyltetrahydrofolate in the cytoplasm. Aminomethyltransferase (EC 2.1.2.10), encoded by fau.
- H2O + 5,10-Methenyltetrahydrofolate <-> 10-Formyltetrahydrofolate + H+ in the cytoplasm. methenyltetrahydrofolate cyclohydrolase (EC 1.5.1.15, 3.5.4.9), encoded by folD.
- 10-Formyltetrahydrofolate + H2O -> Formate + H+ + 5,6,7,8-Tetrahydrofolate in the cytoplasm. formyltetrahydrofolate deformylase (EC 3.5.1.10), encoded by purU.
- ATP + Formate + 5,6,7,8-Tetrahydrofolate -> 10-Formyltetrahydrofolate + ADP + Phosphate in the cytoplasm. formate-tetrahydrofolate ligase (EC 6.3.4.3), no gene assigned.
- Glycine + NAD+ + 5,6,7,8-Tetrahydrofolate -> CO2 + 5,10-Methylenetetrahydrofolate + NADH + Ammonium in the cytoplasm. Glycine Cleavage System (EC 1.4.4.2, 1.8.1.4, 2.1.2.10), encoded by gcvH and gcvP and gcvT and lpd.
- 5,10-Methylenetetrahydrofolate + NADP+ <-> 5,10-Methenyltetrahydrofolate + NADPH in the cytoplasm. methylenetetrahydrofolate dehydrogenase (NADP) (EC 1.5.1.5), encoded by folD.
- H2O + 5,10-Methenyltetrahydrofolate -> 5-Formyltetrahydrofolate + H+ in the cytoplasm. Tetrahydrofolate aminomethyltransferase (EC 2.1.2.10), encoded by glyA.
- 2 H+ + 5,10-Methylenetetrahydrofolate + NADH -> 5-Methyltetrahydrofolate + NAD+ in the cytoplasm. 5,10-methylenetetrahydrofolate reductase (NADH) (EC 1.5.1.20), encoded by metF.

Genes: fau, purU, aldA, gcvH, gcvP, gcvT, lpd, folD, metF, glyA

Subsystem: Folate Metabolism